Pathway: Metabolic pathways - Kordia sp. SMS9 (part 2 of 7)
KEGG pathway kos01100
Organism: Kordia sp. SMS9 (Prokaryotes > Bacteria > Bacteroidota > Kordia)
Genes are placed on KEGG's reference pathway by orthology. The organism may not use every step.

Lysine biosynthesis, DAP aminotransferase pathway, aspartate => lysine (module M00527, complete in this genome)
(3) L-Aspartate 4-semialdehyde <=> (2S,4S)-4-Hydroxy-2,3,4,5-tetrahydrodipicolinate. L-Aspartate 4-semialdehyde + Pyruvate <=> (2S,4S)-4-Hydroxy-2,3,4,5-tetrahydrodipicolinate + H2O (R10147, EC 4.3.3.7). Catalysed by 4-hydroxy-tetrahydrodipicolinate synthase: dapA (KORDIASMS9_03220).
(4) (2S,4S)-4-Hydroxy-2,3,4,5-tetrahydrodipicolinate <=> 2,3,4,5-Tetrahydrodipicolinate. 2,3,4,5-Tetrahydrodipicolinate + NAD+ + H2O <=> (2S,4S)-4-Hydroxy-2,3,4,5-tetrahydrodipicolinate + NADH + H+ (R04198, EC 1.17.1.8). Catalysed by 4-hydroxy-tetrahydrodipicolinate reductase: dapB (KORDIASMS9_02580). Alternatively: 2,3,4,5-Tetrahydrodipicolinate + NADP+ + H2O <=> (2S,4S)-4-Hydroxy-2,3,4,5-tetrahydrodipicolinate + NADPH + H+ (R04199, EC 1.17.1.8). Catalysed by 4-hydroxy-tetrahydrodipicolinate reductase: dapB.
(5) 2,3,4,5-Tetrahydrodipicolinate <=> LL-2,6-Diaminoheptanedioate. LL-2,6-Diaminoheptanedioate + 2-Oxoglutarate <=> 2,3,4,5-Tetrahydrodipicolinate + L-Glutamate + H2O (R07613, EC 2.6.1.83). Catalysed by LL-diaminopimelate aminotransferase: dapL (KORDIASMS9_00250).
(6) LL-2,6-Diaminoheptanedioate <=> meso-2,6-Diaminoheptanedioate (R02735, EC 5.1.1.7). Catalysed by diaminopimelate epimerase: dapF (KORDIASMS9_03164).
(7) meso-2,6-Diaminoheptanedioate <=> L-Lysine. meso-2,6-Diaminoheptanedioate <=> L-Lysine + CO2 (R00451, EC 4.1.1.20). Catalysed by diaminopimelate decarboxylase: lysA (KORDIASMS9_02506).

Deoxyribonucleotide biosynthesis, ADP/GDP/CDP/UDP => dATP/dGTP/dCTP/dUTP (module M00053, complete in this genome)
(1) ADP <=> dADP. dADP + Thioredoxin disulfide + H2O <=> Thioredoxin + ADP (R02017, EC 1.17.4.1). Catalysed by ribonucleoside-diphosphate reductase alpha chain: nrdA (KORDIASMS9_01368); ribonucleoside-diphosphate reductase beta chain: nrdB (KORDIASMS9_01367).
(2) dADP <=> dATP. ATP + dADP <=> ADP + dATP (R01137, EC 2.7.4.6). Catalysed by nucleoside-diphosphate kinase: ndk (KORDIASMS9_02613).
(3) New starting compound: GDP <=> dGDP. dGDP + Thioredoxin disulfide + H2O <=> GDP + Thioredoxin (R02019, EC 1.17.4.1). Catalysed by ribonucleoside-diphosphate reductase alpha chain: nrdA; ribonucleoside-diphosphate reductase beta chain: nrdB.
(4) dGDP <=> dGTP. ATP + dGDP <=> ADP + dGTP (R01857, EC 2.7.4.6). Catalysed by nucleoside-diphosphate kinase: ndk.
(5) New starting compound: CDP <=> dCDP. dCDP + Thioredoxin disulfide + H2O <=> Thioredoxin + CDP (R02024, EC 1.17.4.1). Catalysed by ribonucleoside-diphosphate reductase alpha chain: nrdA; ribonucleoside-diphosphate reductase beta chain: nrdB.
(6) dCDP <=> dCTP. ATP + dCDP <=> ADP + dCTP (R02326, EC 2.7.4.6). Catalysed by nucleoside-diphosphate kinase: ndk.
(7) New starting compound: UDP <=> dUDP. dUDP + Thioredoxin disulfide + H2O <=> Thioredoxin + UDP (R02018, EC 1.17.4.1). Catalysed by ribonucleoside-diphosphate reductase alpha chain: nrdA; ribonucleoside-diphosphate reductase beta chain: nrdB.
(8) dUDP <=> dUTP. ATP + dUDP <=> ADP + dUTP (R02331, EC 2.7.4.6). Catalysed by nucleoside-diphosphate kinase: ndk.

Gluconeogenesis, oxaloacetate => fructose-6P (module M00003, complete in this genome)
(1) Oxaloacetate <=> Phosphoenolpyruvate. ATP + Oxaloacetate <=> ADP + Phosphoenolpyruvate + CO2 (R00341, EC 4.1.1.49). Catalysed by phosphoenolpyruvate carboxykinase (ATP): pckA (KORDIASMS9_00630).
(2) Phosphoenolpyruvate <=> 2-Phospho-D-glycerate. Reaction R00658 (eno), as in step 9 of module M00001.
(3) 2-Phospho-D-glycerate <=> 3-Phospho-D-glycerate. Reaction R01518 (gpmI), as in step 8 of module M00001.
(4) 3-Phospho-D-glycerate <=> 3-Phospho-D-glyceroyl phosphate. Reaction R01512 (pgk), as in step 7 of module M00001.
(5) 3-Phospho-D-glyceroyl phosphate <=> D-Glyceraldehyde 3-phosphate. Reaction R01061 (gap, gap2, gapA), as in step 6 of module M00001.
(6) D-Glyceraldehyde 3-phosphate <=> Glycerone phosphate. Reaction R01015 (tpiA), as in step 5 of module M00001.
(7) Glycerone phosphate + D-Glyceraldehyde 3-phosphate <=> D-Fructose 1,6-bisphosphate. Reaction R01068 (fbaA), as in step 4 of module M00001.
(8) D-Fructose 1,6-bisphosphate <=> D-Fructose 6-phosphate. D-Fructose 1,6-bisphosphate + H2O <=> D-Fructose 6-phosphate + Orthophosphate (R00762, EC 3.1.3.11). Catalysed by fructose-1,6-bisphosphatase I: fbp (KORDIASMS9_00739).

Tryptophan biosynthesis, chorismate => tryptophan (module M00023, complete in this genome)
(1) Chorismate <=> Anthranilate. Chorismate + Ammonia <=> Anthranilate + Pyruvate + H2O (R00985, EC 4.1.3.27). Catalysed by anthranilate synthase component I: trpE (KORDIASMS9_02334); anthranilate synthase component II: pabA (KORDIASMS9_02333). Alternatively: Chorismate + L-Glutamine <=> Anthranilate + Pyruvate + L-Glutamate (R00986, EC 4.1.3.27). Catalysed by anthranilate synthase component I: trpE; anthranilate synthase component II: pabA.
(2) Anthranilate <=> N-(5-Phospho-D-ribosyl)anthranilate. N-(5-Phospho-D-ribosyl)anthranilate + Diphosphate <=> Anthranilate + 5-Phospho-alpha-D-ribose 1-diphosphate (R01073, EC 2.4.2.18). Catalysed by anthranilate phosphoribosyltransferase: trpD2 (KORDIASMS9_02332).
(3) N-(5-Phospho-D-ribosyl)anthranilate <=> 1-(2-Carboxyphenylamino)-1-deoxy-D-ribulose 5-phosphate (R03509, EC 5.3.1.24). Catalysed by phosphoribosylanthranilate isomerase: trpF (KORDIASMS9_02330).
(4) 1-(2-Carboxyphenylamino)-1-deoxy-D-ribulose 5-phosphate <=> Indoleglycerol phosphate. 1-(2-Carboxyphenylamino)-1-deoxy-D-ribulose 5-phosphate <=> Indoleglycerol phosphate + CO2 + H2O (R03508, EC 4.1.1.48). Catalysed by indole-3-glycerol phosphate synthase: trpC (KORDIASMS9_02331).
(5) Indoleglycerol phosphate <=> L-Tryptophan. L-Serine + Indoleglycerol phosphate <=> L-Tryptophan + D-Glyceraldehyde 3-phosphate + H2O (R02722, EC 4.2.1.20). Catalysed by tryptophan synthase alpha chain: trpA (KORDIASMS9_02327); tryptophan synthase beta chain: trpB (KORDIASMS9_02329).

Glyoxylate cycle (module M00012, complete in this genome)
(1) Acetyl-CoA + Oxaloacetate <=> Citrate. Reaction R00351 (gltA2), as in step 1 of module M00009.
(2) Citrate <=> cis-Aconitate. Reaction R01325 (acn), as in step 2 of module M00009.
(3) cis-Aconitate <=> Isocitrate. Reaction R01900 (acn), as in step 2 of module M00009.
(4) Isocitrate <=> Glyoxylate. Isocitrate <=> Succinate + Glyoxylate (R00479, EC 4.1.3.1). Catalysed by isocitrate/methylisocitrate lyase: icl (KORDIASMS9_04376).
(5) Acetyl-CoA + Glyoxylate <=> (S)-Malate. (S)-Malate + CoA <=> Acetyl-CoA + H2O + Glyoxylate (R00472, EC 2.3.3.9). Catalysed by malate synthase: aceB (KORDIASMS9_04377).
(6) (S)-Malate <=> Oxaloacetate. Reaction R00342 (mdh), as in step 10 of module M00009.

Threonine biosynthesis, aspartate => homoserine => threonine (module M00018, complete in this genome)
(1) L-Aspartate <=> 4-Phospho-L-aspartate. Reaction R00480 (lysC, thrA), as in step 1 of module M00527.
(2) 4-Phospho-L-aspartate <=> L-Aspartate 4-semialdehyde. Reaction R02291 (asd), as in step 2 of module M00527.
(3) L-Aspartate 4-semialdehyde <=> L-Homoserine. L-Homoserine + NAD+ <=> L-Aspartate 4-semialdehyde + NADH + H+ (R01773, EC 1.1.1.3). Catalysed by bifunctional aspartokinase / homoserine dehydrogenase 1: thrA. Alternatively: L-Homoserine + NADP+ <=> L-Aspartate 4-semialdehyde + NADPH + H+ (R01775, EC 1.1.1.3). Catalysed by bifunctional aspartokinase / homoserine dehydrogenase 1: thrA.
(4) L-Homoserine <=> O-Phospho-L-homoserine. ATP + L-Homoserine <=> ADP + O-Phospho-L-homoserine (R01771, EC 2.7.1.39). Catalysed by homoserine kinase: thrB (KORDIASMS9_04258).
(5) O-Phospho-L-homoserine <=> L-Threonine. O-Phospho-L-homoserine + H2O <=> L-Threonine + Orthophosphate (R01466, EC 4.2.3.1). Catalysed by threonine synthase: thrC (KORDIASMS9_04259).

Lycopene biosynthesis, geranylgeranyl-PP => lycopene (module M00097, complete in this genome)
(1) Geranylgeranyl diphosphate <=> Prephytoene diphosphate. 2 Geranylgeranyl diphosphate <=> Diphosphate + Prephytoene diphosphate (R02065, EC 2.5.1.32). Catalysed by 15-cis-phytoene synthase: crtB (KORDIASMS9_03094).
(2) Prephytoene diphosphate <=> 15-cis-Phytoene. Prephytoene diphosphate <=> Diphosphate + 15-cis-Phytoene (R04218, EC 2.5.1.32). Catalysed by 15-cis-phytoene synthase: crtB.
(3) 15-cis-Phytoene <=> 15,9'-dicis-Phytofluene. Reaction R09653. No gene is listed for this step.
(4) 15,9'-dicis-Phytofluene <=> 9,15,9'-tricis-zeta-Carotene. Reaction R09654. No gene is listed for this step.
(5) 9,15,9'-tricis-zeta-Carotene <=> 9,9'-dicis-zeta-Carotene. Reaction R09655. No gene is listed for this step.
(6) 9,9'-dicis-zeta-Carotene <=> 7,9,9'-tricis-Neurosporene. Reaction R09656. No gene is listed for this step.
(7) 7,9,9'-tricis-Neurosporene <=> 7,9,7',9'-tetracis-Lycopene. Reaction R09658. No gene is listed for this step.
(8) 7,9,7',9'-tetracis-Lycopene <=> Lycopene. Reaction R07512. No gene is listed for this step.
(9) From the product of step 2: 15-cis-Phytoene <=> all-trans-Phytofluene. 15-cis-Phytoene + Acceptor <=> all-trans-Phytofluene + Reduced acceptor (R09692, EC 1.3.99.28, 1.3.99.29, 1.3.99.31). Catalysed by phytoene desaturase: crtN (KORDIASMS9_03095).
(10) all-trans-Phytofluene <=> all-trans-zeta-Carotene. all-trans-Phytofluene + Acceptor <=> all-trans-zeta-Carotene + Reduced acceptor (R04787, EC 1.3.99.28, 1.3.99.29, 1.3.99.31). Catalysed by phytoene desaturase: crtN.
(11) all-trans-zeta-Carotene <=> all-trans-Neurosporene. all-trans-zeta-Carotene + Reduced acceptor + Oxygen <=> all-trans-Neurosporene + 2 H2O + Acceptor (R04798, EC 1.3.99.26, 1.3.99.28, 1.3.99.31). Catalysed by phytoene desaturase: crtN.
(12) all-trans-Neurosporene <=> Lycopene. all-trans-Neurosporene + Reduced acceptor + Oxygen <=> Lycopene + Acceptor + 2 H2O (R04800, EC 1.3.99.26, 1.3.99.31). Catalysed by phytoene desaturase: crtN.

Pyrimidine deoxyribonucleotide biosynthesis, UDP => dTTP (module M00938, complete in this genome)
(1) UDP <=> dUDP. Reaction R02018 (nrdA, nrdB), as in step 7 of module M00053.
(2) dUDP <=> dUTP. Reaction R02331 (ndk), as in step 8 of module M00053.
(3) dUTP <=> dUMP. dUTP + H2O <=> dUMP + Diphosphate (R02100, EC 3.6.1.23). Catalysed by dUTP diphosphatase: dut (KORDIASMS9_01265).
(4) dUMP <=> dTMP. dUMP + 5,10-Methylenetetrahydrofolate <=> Dihydrofolate + dTMP (R02101, EC 2.1.1.45). Catalysed by thymidylate synthase: thyA (KORDIASMS9_01932).
(5) dTMP <=> dTDP. ATP + dTMP <=> ADP + dTDP (R02094, EC 2.7.4.9). Catalysed by dTMP kinase: tmk (KORDIASMS9_03795).
(6) dTDP <=> dTTP. ATP + dTDP <=> ADP + dTTP (R02093, EC 2.7.4.6). Catalysed by nucleoside-diphosphate kinase: ndk.

Guanine ribonucleotide biosynthesis, IMP => GDP,GTP (module M00050, complete in this genome)
(1) IMP <=> Xanthosine 5'-phosphate. IMP + NAD+ + H2O <=> Xanthosine 5'-phosphate + NADH + H+ (R01130, EC 1.1.1.205). Catalysed by IMP dehydrogenase: guaB (KORDIASMS9_03820).
(2) Xanthosine 5'-phosphate <=> GMP. ATP + Xanthosine 5'-phosphate + Ammonia <=> AMP + Diphosphate + GMP (R01230, EC 6.3.5.2). Catalysed by GMP synthase (glutamine-hydrolysing): guaA (KORDIASMS9_02484). Alternatively: ATP + Xanthosine 5'-phosphate + L-Glutamine + H2O <=> AMP + Diphosphate + GMP + L-Glutamate (R01231, EC 6.3.5.2). Catalysed by GMP synthase (glutamine-hydrolysing): guaA.
(3) GMP <=> GDP. ATP + GMP <=> ADP + GDP (R00332, EC 2.7.4.8). Catalysed by guanylate kinase: gmk (KORDIASMS9_00918).
(4) GDP <=> GTP. ATP + GDP <=> ADP + GTP (R00330, EC 2.7.4.6). Catalysed by nucleoside-diphosphate kinase: ndk.

Pyrimidine ribonucleotide biosynthesis, UMP => UDP/UTP,CDP/CTP (module M00052, complete in this genome)
(1) UMP <=> UDP. ATP + UMP <=> ADP + UDP (R00158, EC 2.7.4.22). Catalysed by uridylate kinase: pyrH (KORDIASMS9_01633).
(2) UDP <=> UTP. ATP + UDP <=> ADP + UTP (R00156, EC 2.7.4.6). Catalysed by nucleoside-diphosphate kinase: ndk.
(3) UTP <=> CTP. ATP + UTP + Ammonia <=> ADP + Orthophosphate + CTP (R00571, EC 6.3.4.2). Catalysed by CTP synthase: pyrG (KORDIASMS9_02492). Alternatively: ATP + UTP + L-Glutamine + H2O <=> ADP + Orthophosphate + CTP + L-Glutamate (R00573, EC 6.3.4.2). Catalysed by CTP synthase: pyrG.
(4) CTP <=> CDP. ATP + CDP <=> ADP + CTP (R00570, EC 2.7.4.6). Catalysed by nucleoside-diphosphate kinase: ndk.

Pentose phosphate pathway, non-oxidative phase, fructose-6P => ribose-5P (module M00007, complete in this genome)
(1) D-Fructose 6-phosphate + D-Glyceraldehyde 3-phosphate <=> D-Erythrose 4-phosphate + D-Xylulose 5-phosphate (R01067, EC 2.2.1.1). Catalysed by transketolase: dxs (KORDIASMS9_03116), tkt (KORDIASMS9_03117).
(2) D-Erythrose 4-phosphate + D-Fructose 6-phosphate <=> Sedoheptulose 7-phosphate + D-Glyceraldehyde 3-phosphate. Sedoheptulose 7-phosphate + D-Glyceraldehyde 3-phosphate <=> D-Erythrose 4-phosphate + D-Fructose 6-phosphate (R08575, EC 2.2.1.2). Catalysed by transaldolase: tal (KORDIASMS9_03500).
(3) Sedoheptulose 7-phosphate + D-Glyceraldehyde 3-phosphate <=> D-Ribose 5-phosphate + D-Xylulose 5-phosphate (R01641, EC 2.2.1.1). Catalysed by transketolase: dxs, tkt.
(4) D-Xylulose 5-phosphate <=> D-Ribulose 5-phosphate. D-Ribulose 5-phosphate <=> D-Xylulose 5-phosphate (R01529, EC 5.1.3.1). Catalysed by ribulose-phosphate 3-epimerase: rpe (KORDIASMS9_02114).
(5) D-Ribulose 5-phosphate <=> D-Ribose 5-phosphate. D-Ribose 5-phosphate <=> D-Ribulose 5-phosphate (R01056, EC 5.3.1.6). Catalysed by ribose 5-phosphate isomerase B: rpiB (KORDIASMS9_01112).

Coenzyme A biosynthesis, pantothenate => CoA (module M00120, complete in this genome)
(1) Pantothenate <=> D-4'-Phosphopantothenate. ATP + Pantothenate <=> ADP + D-4'-Phosphopantothenate (R03018, EC 2.7.1.33). Catalysed by type III pantothenate kinase: coaX (KORDIASMS9_00491).
(2) D-4'-Phosphopantothenate <=> (R)-4'-Phosphopantothenoyl-L-cysteine. CTP + D-4'-Phosphopantothenate + L-Cysteine <=> CMP + Diphosphate + (R)-4'-Phosphopantothenoyl-L-cysteine (R04231, EC 6.3.2.5). Catalysed by phosphopantothenoylcysteine decarboxylase / phosphopantothenate---cysteine ligase: coaBC (KORDIASMS9_03226).
(3) (R)-4'-Phosphopantothenoyl-L-cysteine <=> Pantetheine 4'-phosphate. (R)-4'-Phosphopantothenoyl-L-cysteine <=> Pantetheine 4'-phosphate + CO2 (R03269, EC 4.1.1.36). Catalysed by phosphopantothenoylcysteine decarboxylase / phosphopantothenate---cysteine ligase: coaBC.
(4) Pantetheine 4'-phosphate <=> Dephospho-CoA. ATP + Pantetheine 4'-phosphate <=> Diphosphate + Dephospho-CoA (R03035, EC 2.7.7.3). Catalysed by pantetheine-phosphate adenylyltransferase: coaD (KORDIASMS9_02310).
(5) Dephospho-CoA <=> CoA. ATP + Dephospho-CoA <=> ADP + CoA (R00130, EC 2.7.1.24). Catalysed by dephospho-CoA kinase: coaE (KORDIASMS9_03236).

Biotin biosynthesis, pimeloyl-ACP/CoA => biotin (module M00123, complete in this genome)
(1) Pimeloyl-[acyl-carrier protein] <=> 8-Amino-7-oxononanoate. Pimeloyl-[acyl-carrier protein] + L-Alanine <=> 8-Amino-7-oxononanoate + Acyl-carrier protein + CO2 (R10124, EC 2.3.1.47). Catalysed by 8-amino-7-oxononanoate synthase: bioF (KORDIASMS9_00717).
(2) New starting compound: Pimeloyl-CoA <=> 8-Amino-7-oxononanoate. Pimeloyl-CoA + L-Alanine <=> 8-Amino-7-oxononanoate + CoA + CO2 (R03210, EC 2.3.1.47). Catalysed by 8-amino-7-oxononanoate synthase: bioF.
(3) 8-Amino-7-oxononanoate <=> 7,8-Diaminononanoate. S-Adenosyl-L-methionine + 8-Amino-7-oxononanoate <=> S-Adenosyl-4-methylthio-2-oxobutanoate + 7,8-Diaminononanoate (R03231, EC 2.6.1.62). Catalysed by adenosylmethionine---8-amino-7-oxononanoate aminotransferase: bioA (KORDIASMS9_00714).
(4) 7,8-Diaminononanoate <=> Dethiobiotin. ATP + 7,8-Diaminononanoate + CO2 <=> ADP + Orthophosphate + Dethiobiotin (R03182, EC 6.3.3.3). Catalysed by dethiobiotin synthetase: bioD1 (KORDIASMS9_00715).
(5) Dethiobiotin <=> Biotin. Dethiobiotin + Sulfur donor + 2 S-Adenosyl-L-methionine + 2 e- + 2 H+ <=> Biotin + 2 L-Methionine + 2 5'-Deoxyadenosine (R01078, EC 2.8.1.6). Catalysed by biotin synthase: bioB (KORDIASMS9_00708).

Methionine degradation (module M00035, complete in this genome)
(1) L-Methionine <=> S-Adenosyl-L-methionine. Orthophosphate + Diphosphate + S-Adenosyl-L-methionine <=> ATP + L-Methionine + H2O (R00177, EC 2.5.1.6). Catalysed by S-adenosylmethionine synthetase: metK (KORDIASMS9_01961).
(2) S-Adenosyl-L-methionine <=> S-Adenosyl-L-homocysteine. S-Adenosyl-L-methionine + DNA cytosine <=> S-Adenosyl-L-homocysteine + 5-Methylcytosine in DNA (R04858, EC 2.1.1.37). Catalysed by DNA (cytosine-5)-methyltransferase 1: haeIIIM (KORDIASMS9_00567).
(3) S-Adenosyl-L-homocysteine <=> L-Homocysteine. S-Adenosyl-L-homocysteine + H2O <=> Adenosine + L-Homocysteine (R00192, EC 3.13.2.1). Catalysed by adenosylhomocysteinase: ahcY (KORDIASMS9_00668).
(4) L-Serine + L-Homocysteine <=> L-Cystathionine. L-Serine + L-Homocysteine <=> L-Cystathionine + H2O (R01290, EC 4.2.1.22). Catalysed by cystathionine beta-synthase: cbs (KORDIASMS9_04201), cbs (KORDIASMS9_04718).

Adenine ribonucleotide biosynthesis, IMP => ADP,ATP (module M00049, complete in this genome)
(1) IMP <=> N6-(1,2-Dicarboxyethyl)-AMP. GTP + IMP + L-Aspartate <=> GDP + Orthophosphate + N6-(1,2-Dicarboxyethyl)-AMP (R01135, EC 6.3.4.4). Catalysed by adenylosuccinate synthase: purA (KORDIASMS9_02590).
(2) N6-(1,2-Dicarboxyethyl)-AMP <=> AMP. N6-(1,2-Dicarboxyethyl)-AMP <=> Fumarate + AMP (R01083, EC 4.3.2.2). Catalysed by adenylosuccinate lyase: purB.
(3) AMP <=> ADP. ATP + AMP <=> 2 ADP (R00127, EC 2.7.4.3). Catalysed by adenylate kinase: adk (KORDIASMS9_00124).
(4) ADP <=> ATP. ATP + NDP <=> ADP + Nucleoside triphosphate (R00331, EC 2.7.4.6). Catalysed by nucleoside-diphosphate kinase: ndk.

CMP-KDO biosynthesis, ribulose-5P => CMP-KDO (module M00063, complete in this genome)
(1) D-Ribulose 5-phosphate <=> D-Arabinose 5-phosphate. D-Arabinose 5-phosphate <=> D-Ribulose 5-phosphate (R01530, EC 5.3.1.13). Catalysed by arabinose-5-phosphate isomerase: kdsD (KORDIASMS9_03578).
(2) D-Arabinose 5-phosphate <=> 3-Deoxy-D-manno-octulosonate 8-phosphate. 3-Deoxy-D-manno-octulosonate 8-phosphate + Orthophosphate <=> Phosphoenolpyruvate + D-Arabinose 5-phosphate + H2O (R03254, EC 2.5.1.55). Catalysed by 2-dehydro-3-deoxyphosphooctonate aldolase (KDO 8-P synthase): kdsA (KORDIASMS9_04627).
(3) 3-Deoxy-D-manno-octulosonate 8-phosphate <=> 3-Deoxy-D-manno-octulosonate. 3-Deoxy-D-manno-octulosonate 8-phosphate + H2O <=> 3-Deoxy-D-manno-octulosonate + Orthophosphate (R03350, EC 3.1.3.45). Catalysed by 3-deoxy-D-manno-octulosonate 8-phosphate phosphatase (KDO 8-P phosphatase): kdsC (KORDIASMS9_02892).
(4) 3-Deoxy-D-manno-octulosonate <=> CMP-3-deoxy-D-manno-octulosonate. CTP + 3-Deoxy-D-manno-octulosonate <=> Diphosphate + CMP-3-deoxy-D-manno-octulosonate (R03351, EC 2.7.7.38). Catalysed by 3-deoxy-manno-octulosonate cytidylyltransferase (CMP-KDO synthetase): kdsB (KORDIASMS9_02642).

Histidine degradation, histidine => N-formiminoglutamate => glutamate (module M00045, complete in this genome)
(1) L-Histidine <=> Urocanate. L-Histidine <=> Urocanate + Ammonia (R01168, EC 4.3.1.3). Catalysed by histidine ammonia-lyase: hutH (KORDIASMS9_04253).
(2) Urocanate <=> 4-Imidazolone-5-propanoate. 4-Imidazolone-5-propanoate <=> Urocanate + H2O (R02914, EC 4.2.1.49). Catalysed by urocanate hydratase: hutU (KORDIASMS9_01979).
(3) 4-Imidazolone-5-propanoate <=> N-Formimino-L-glutamate. 4-Imidazolone-5-propanoate + H2O <=> N-Formimino-L-glutamate (R02288, EC 3.5.2.7). Catalysed by imidazolonepropionase: hutI (KORDIASMS9_04106).
(4) N-Formimino-L-glutamate <=> N-Formyl-L-glutamate. Reaction R02286. No gene is listed for this step.
(5) N-Formyl-L-glutamate <=> L-Glutamate. Reaction R00525. No gene is listed for this step.
* Alternative to steps 4-5: N-Formimino-L-glutamate <=> L-Glutamate. N-Formimino-L-glutamate + H2O <=> L-Glutamate + Formamide (R02285, EC 3.5.3.8). Catalysed by formiminoglutamase: hutG (KORDIASMS9_00434), hutG (KORDIASMS9_04108).

Glycine cleavage system (module M00621, complete in this genome)
(1) Glycine + Lipoylprotein <=> [Protein]-S8-aminomethyldihydrolipoyllysine + CO2 (R03425, EC 1.4.4.2). Catalysed by glycine cleavage system P protein (glycine dehydrogenase): gcvP (KORDIASMS9_00141).
(2) [Protein]-S8-aminomethyldihydrolipoyllysine + Tetrahydrofolate <=> Dihydrolipoylprotein + 5,10-Methylenetetrahydrofolate + Ammonia (R04125, EC 2.1.2.10). Catalysed by glycine cleavage system T protein (aminomethyltransferase): gcvT (KORDIASMS9_04260).
(3) Dihydrolipoylprotein <=> Lipoylprotein. Dihydrolipoylprotein + NAD+ <=> Lipoylprotein + NADH + H+ (R03815, EC 1.8.1.4). Catalysed by dihydrolipoyl dehydrogenase: KORDIASMS9_03088, lpdC.
(4) From the substrate of step 2: Glycine + Tetrahydrofolate <=> Ammonia + 5,10-Methylenetetrahydrofolate. Glycine + Tetrahydrofolate + NAD+ <=> 5,10-Methylenetetrahydrofolate + Ammonia + CO2 + NADH + H+ (R01221, EC 1.4.1.27). Catalysed by glycine cleavage system P protein (glycine dehydrogenase): gcvP; dihydrolipoyl dehydrogenase: KORDIASMS9_03088, lpdC; glycine cleavage system T protein (aminomethyltransferase): gcvT; glycine cleavage system H protein: gcvH (KORDIASMS9_01726).

Leucine biosynthesis, 2-oxoisovalerate => 2-oxoisocaproate (module M00432, complete in this genome)
(1) 3-Methyl-2-oxobutanoic acid + Acetyl-CoA <=> alpha-Isopropylmalate. alpha-Isopropylmalate + CoA <=> Acetyl-CoA + 3-Methyl-2-oxobutanoic acid + H2O (R01213, EC 2.3.3.13). Catalysed by 2-isopropylmalate synthase: leuA (KORDIASMS9_00764).
(2) alpha-Isopropylmalate => (2R,3S)-3-Isopropylmalate. alpha-Isopropylmalate <=> 2-Isopropylmaleate + H2O (R03968, EC 4.2.1.33). Catalysed by 3-isopropylmalate/(R)-2-methylmalate dehydratase large subunit: leuC (KORDIASMS9_00763); 3-isopropylmalate/(R)-2-methylmalate dehydratase small subunit: leuD1 (KORDIASMS9_00762). Then: (2R,3S)-3-Isopropylmalate <=> 2-Isopropylmaleate + H2O (R04001, EC 4.2.1.33). Catalysed by 3-isopropylmalate/(R)-2-methylmalate dehydratase large subunit: leuC; 3-isopropylmalate/(R)-2-methylmalate dehydratase small subunit: leuD1.
(3) (2R,3S)-3-Isopropylmalate <=> 4-Methyl-2-oxopentanoate. (2R,3S)-3-Isopropylmalate + NAD+ <=> (2S)-2-Isopropyl-3-oxosuccinate + NADH + H+ (R04426, EC 1.1.1.85). Catalysed by 3-isopropylmalate dehydrogenase: leuB (KORDIASMS9_00761). Then: 4-Methyl-2-oxopentanoate + CO2 <=> (2S)-2-Isopropyl-3-oxosuccinate (R01652). Non-enzymatic.

Fatty acid biosynthesis, initiation (module M00082, complete in this genome)
(1) Acetyl-CoA <=> Malonyl-CoA. ATP + Acetyl-CoA + HCO3- <=> ADP + Orthophosphate + Malonyl-CoA (R00742, EC 6.4.1.2). Catalysed by acetyl-CoA carboxylase, biotin carboxylase subunit: accC (KORDIASMS9_01066); acetyl-CoA carboxylase carboxyl transferase subunit alpha: accA (KORDIASMS9_03123); acetyl-CoA carboxylase carboxyl transferase subunit beta: accD (KORDIASMS9_02128); acetyl-CoA carboxylase biotin carboxyl carrier protein: accB (KORDIASMS9_01067).
(2) Malonyl-CoA <=> Malonyl-[acyl-carrier protein]. Malonyl-CoA + Acyl-carrier protein <=> CoA + Malonyl-[acyl-carrier protein] (R01626, EC 2.3.1.39). Catalysed by [acyl-carrier-protein] S-malonyltransferase: fabD (KORDIASMS9_01924).
(3) From the substrate of step 1: Acetyl-CoA <=> Acetyl-[acyl-carrier protein]. Reaction R01624. No gene is listed for this step.
(4) Acetyl-[acyl-carrier protein] + Malonyl-[acyl-carrier protein] <=> Acetoacetyl-[acp]. Reaction R04355 (fabF), as in step 1 of module M00083.
* Alternative to steps 3-4: Acetyl-CoA + Malonyl-[acyl-carrier protein] <=> Acetoacetyl-[acp]. Acetyl-CoA + Malonyl-[acyl-carrier protein] <=> Acetoacetyl-[acp] + CoA + CO2 (R10707, EC 2.3.1.180). Catalysed by 3-oxoacyl-[acyl-carrier-protein] synthase III: fabH (KORDIASMS9_00142), fabH (KORDIASMS9_01068), fabH (KORDIASMS9_02429), KORDIASMS9_02465.

dTDP-L-Rha biosynthesis, Glc-1P => dTDP-L-Rha (module M00793, complete in this genome)
(1) D-Glucose 1-phosphate <=> dTDP-glucose. dTTP + D-Glucose 1-phosphate <=> Diphosphate + dTDP-glucose (R02328, EC 2.7.7.24). Catalysed by glucose-1-phosphate thymidylyltransferase: rfbA (KORDIASMS9_01176), glmU (KORDIASMS9_01266).
(2) dTDP-glucose <=> dTDP-4-oxo-6-deoxy-D-glucose. dTDP-glucose <=> dTDP-4-oxo-6-deoxy-D-glucose + H2O (R06513, EC 4.2.1.46). Catalysed by dTDP-glucose 4,6-dehydratase: rfbB (KORDIASMS9_01175), arnA (KORDIASMS9_01207).
(3) dTDP-4-oxo-6-deoxy-D-glucose <=> dTDP-4-dehydro-beta-L-rhamnose (R06514, EC 5.1.3.13). Catalysed by dTDP-4-dehydrorhamnose 3,5-epimerase: rfbC (KORDIASMS9_01177).
(4) dTDP-4-dehydro-beta-L-rhamnose <=> dTDP-L-rhamnose. dTDP-L-rhamnose + NADP+ <=> dTDP-4-dehydro-beta-L-rhamnose + NADPH + H+ (R02777, EC 1.1.1.133). Catalysed by dTDP-4-dehydrorhamnose reductase: rmlD (KORDIASMS9_01178).

Lipoic acid biosynthesis, plants and bacteria, octanoyl-ACP => dihydrolipoyl-E2/H (module M00881, complete in this genome)
(1) Octanoyl-[acp] <=> [Lipoyl-carrier protein E2]-N6-octanoyl-L-lysine. Octanoyl-[acp] + Lipoyl-carrier protein E2 <=> [Lipoyl-carrier protein E2]-N6-octanoyl-L-lysine + Acyl-carrier protein (R12427, EC 2.3.1.181). Catalysed by lipoyl(octanoyl) transferase: lipB (KORDIASMS9_00233).
(2) [Lipoyl-carrier protein E2]-N6-octanoyl-L-lysine <=> Enzyme N6-(dihydrolipoyl)lysine. [Lipoyl-carrier protein E2]-N6-octanoyl-L-lysine + [Fe-S] cluster scaffold protein carrying a [4Fe-4S]2+ cluster + 2 S-Adenosyl-L-methionine + 2 Reduced [2Fe-2S] ferredoxin + 8 H+ <=> Enzyme N6-(dihydrolipoyl)lysine + [Fe-S] cluster scaffold protein + 2 Hydrogen sulfide + 4 Fe2+ + 2 L-Methionine + 2 5'-Deoxyadenosine + 2 Oxidized [2Fe-2S] ferredoxin (R12423, EC 2.8.1.8). Catalysed by lipoyl synthase: lipA (KORDIASMS9_02277).
(3) From the substrate of step 1: Octanoyl-[acp] <=> [Glycine cleavage system H]-N6-octanoyl-L-lysine. Octanoyl-[acp] + Glycine cleavage system H <=> [Glycine cleavage system H]-N6-octanoyl-L-lysine + Acyl-carrier protein (R12428, EC 2.3.1.181). Catalysed by lipoyl(octanoyl) transferase: lipB.
(4) [Glycine cleavage system H]-N6-octanoyl-L-lysine <=> Dihydrolipoylprotein. [Glycine cleavage system H]-N6-octanoyl-L-lysine + [Fe-S] cluster scaffold protein carrying a [4Fe-4S]2+ cluster + 2 S-Adenosyl-L-methionine + 2 Reduced [2Fe-2S] ferredoxin + 8 H+ <=> Dihydrolipoylprotein + [Fe-S] cluster scaffold protein + 2 Hydrogen sulfide + 4 Fe2+ + 2 L-Methionine + 2 5'-Deoxyadenosine + 2 Oxidized [2Fe-2S] ferredoxin (R12424, EC 2.8.1.8). Catalysed by lipoyl synthase: lipA.

Proline metabolism (module M00972, complete in this genome)
(1) L-Ornithine <=> L-Glutamate 5-semialdehyde. L-Ornithine + 2-Oxoglutarate <=> L-Glutamate 5-semialdehyde + L-Glutamate (R00667, EC 2.6.1.13). Catalysed by ornithine--oxo-acid transaminase: rocD2 (KORDIASMS9_04373).
(2) L-Glutamate 5-semialdehyde <=> (S)-1-Pyrroline-5-carboxylate. L-Glutamate 5-semialdehyde <=> (S)-1-Pyrroline-5-carboxylate + H2O (R03314). Non-enzymatic.
(3) (S)-1-Pyrroline-5-carboxylate <=> L-Proline. L-Proline + NAD+ <=> (S)-1-Pyrroline-5-carboxylate + NADH + H+ (R01248, EC 1.5.1.2). Catalysed by pyrroline-5-carboxylate reductase: proC (KORDIASMS9_00143). Alternatively: L-Proline + NADP+ <=> (S)-1-Pyrroline-5-carboxylate + NADPH + H+ (R01251, EC 1.5.1.2). Catalysed by pyrroline-5-carboxylate reductase: proC.
(4) L-Proline <=> (S)-1-Pyrroline-5-carboxylate. L-Proline + Quinone <=> (S)-1-Pyrroline-5-carboxylate + Hydroquinone (R01253, EC 1.5.5.2). Catalysed by proline dehydrogenase: fadM (KORDIASMS9_03456).

UDP-GalNAcA biosynthesis, UDP-GlcNAc => UDP-GalNAcA (module M01036, complete in this genome)
(1) UDP-N-acetyl-alpha-D-glucosamine <=> UDP-N-acetyl-2-amino-2-deoxy-D-glucuronate. UDP-N-acetyl-alpha-D-glucosamine + 2 NAD+ + H2O <=> UDP-N-acetyl-2-amino-2-deoxy-D-glucuronate + 2 NADH + 2 H+ (R00421, EC 1.1.1.136). Catalysed by UDP-N-acetyl-D-glucosamine/UDP-N-acetyl-D-galactosamine dehydrogenase: wbpA (KORDIASMS9_01181).
(2) UDP-N-acetyl-2-amino-2-deoxy-D-glucuronate <=> UDP-N-acetyl-D-galactosaminuronic acid (R08706, EC 5.1.3.45). Catalysed by UDP-N-acetylglucosamine/UDP-N-acetyl-alpha-D-glucosaminouronate 4-epimerase: wbgU (KORDIASMS9_01180).
(3) From the substrate of step 1: UDP-N-acetyl-alpha-D-glucosamine <=> UDP-N-acetyl-D-galactosamine (R00418, EC 5.1.3.7). Catalysed by UDP-N-acetylglucosamine/UDP-N-acetyl-alpha-D-glucosaminouronate 4-epimerase: wbgU.
(4) UDP-N-acetyl-D-galactosamine <=> UDP-N-acetyl-D-galactosaminuronic acid. UDP-N-acetyl-D-galactosamine + 2 NAD+ + H2O <=> UDP-N-acetyl-D-galactosaminuronic acid + 2 NADH + 2 H+ (R06894, EC 1.1.1.-). Catalysed by UDP-N-acetyl-D-glucosamine/UDP-N-acetyl-D-galactosamine dehydrogenase: wbpA.

Zeaxanthin biosynthesis, lycopene => beta-carotene => zeaxanthin (module M01045, complete in this genome)
(1) Lycopene <=> gamma-Carotene (R05341, EC 5.5.1.19). Catalysed by lycopene beta-cyclase: KORDIASMS9_03125.
(2) gamma-Carotene <=> beta-Carotene (R03824, EC 5.5.1.19). Catalysed by lycopene beta-cyclase: KORDIASMS9_03125.
(3) beta-Carotene => beta-Cryptoxanthin. beta-Carotene + 2 Reduced ferredoxin + H+ + Oxygen <=> beta-Cryptoxanthin + 2 Oxidized ferredoxin + H2O (R07558, EC 1.14.15.24). Catalysed by beta-carotene 3-hydroxylase: KORDIASMS9_03093.
